Porphyrin and chlorophyll metabolism in Latilactobacillus sakei subsp. sakei DSM 20017 = JCM 1157
Subsystem of Lactobacillus sakei subsp. sakei DSM 20017 = JCM 1157 strain LT-13 (Tjmoutinho/Lactobacillus), a genome-scale metabolic model of Latilactobacillus sakei subsp. sakei DSM 20017 = JCM 1157. It holds 17 reactions and 4 genes.
The model file names no subsystems; reactions are grouped by the subsystem or pathway that their identifiers have in BiGG, VMH, KEGG or MetaCyc, so a group may be only a fragment of its pathway.

reaction | equation | compartment | EC | gene rule | PMID
rxn02303_c: Coproporphyrinogen:oxygen oxidoreductase(decarboxylating) | O2 + 2 H+ + CoproporphyrinogenIII <-> 2 H2O + 2 CO2 + ProtoporphyrinogenIX | cytosol | 1.3.3.3 | 1423833_._5_._peg_._1194 | -
rxn06979_c: cobyrinate:L-glutamine amido-ligase (ADP-forming) | 2 H2O + 2 ATP + 2 L-Glutamine + Cobyrinate <-> 2 ADP + 2 Phosphate + 2 L-Glutamate + 2 H+ + Cob(II)yrinate diamide | cytosol | 6.3.5.11 | 1423833_._5_._peg_._453 | -
rxn06937_c: L-Glutamate:tRNA(Glu) ligase (AMP-forming) | ATP + L-Glutamate + tRNA-Glu -> PPi + AMP + H+ + L-Glutamyl-tRNA-Glu | cytosol | 6.1.1.17, 6.1.1.24 | 1423833_._5_._peg_._181 | -
rxn05029_c: ATP:cobinamide Cobeta-adenosyltransferase | ATP + H+ + Cobinamide -> Triphosphate + Adenosyl cobinamide | cytosol | 2.5.1.17 | - | -
rxn03536_c: Adenosyl cobinamide kinase | ATP + Adenosyl cobinamide <-> ADP + H+ + Adenosyl cobinamide phosphate | cytosol | 2.7.1.156 | 1423833_._5_._peg_._586 | -
rxn04413_c: rxn04413 | GTP + Adenosyl cobinamide <-> GDP + H+ + Adenosyl cobinamide phosphate | cytosol | 2.7.1.156 | 1423833_._5_._peg_._586 | -
rxn03537_c: Adenosyl cobinamide phosphate guanyltransferase | GTP + Adenosyl cobinamide phosphate -> PPi + H+ + Adenosylcobinamide-GDP | cytosol | 2.7.7.62 | - | -
rxn03538_c: Adenosylcobalamin 5'-phosphate synthase | alpha-Ribazole + Adenosylcobinamide-GDP -> H+ + GMP + Calomide | cytosol | 2.7.8.26 | - | -
rxn00224_c: protoheme ferro-lyase (protoporphyrin-forming) | Heme + 2 H+ -> Protoporphyrin + Fe2+ | cytosol | 4.99.1.1 | - | -
rxn02304_c: Protoporphyrinogen-IX:oxygen oxidoreductase | 6 H2O + 2 Protoporphyrin -> 3 O2 + 2 ProtoporphyrinogenIX | cytosol | 1.3.3.4 | - | -
rxn02056_c: S-Adenosyl-L-methionine:uroporphyrin-III C-methyltransferase | Sirohydrochlorin + Fe2+ -> 2 H+ + Siroheme | cytosol | 4.99.1.4 | - | -
rxn00056_c: Fe(II):oxygen oxidoreductase | 2 H2O + 4 fe3 -> O2 + 4 H+ + 4 Fe2+ | cytosol | 1.16.3.1 | - | -
rxn02288_c: Uroporphyrinogen-III carboxy-lyase | 4 CO2 + CoproporphyrinogenIII -> 4 H+ + UroporphyrinogenIII | cytosol | 4.1.1.37 | - | -
rxn02287_c: S-Adenosyl-L-methionine:uroporphyrin-III C-methyltransferase | 2 S-Adenosyl-L-methionine + UroporphyrinogenIII -> 2 S-Adenosyl-homocysteine + H+ + Precorrin 2 | cytosol | 2.1.1.107 | - | -
rxn02774_c: S-Adenosyl-L-methionine:uroporphyrin-III C-methyltransferase | NAD + Precorrin 2 -> NADH + 2 H+ + Sirohydrochlorin | cytosol | 1.3.1.76 | - | -
rxn02897_c: Nicotinate-nucleotide:dimethylbenzimidazole phospho-D-ribosyltransferase | Nicotinate ribonucleotide + Dimethylbenzimidazole -> H+ + Niacin + alpha-Ribazole 5'-phosphate | cytosol | 2.4.2.21 | - | -
rxn03150_c: alpha-ribazole 5-phosphate phosphatase | H2O + alpha-Ribazole 5'-phosphate -> Phosphate + alpha-Ribazole | cytosol | 3.1.3.73 | - | -

Genes: 1423833_._5_._peg_._181, 1423833_._5_._peg_._586, 1423833_._5_._peg_._1194, 1423833_._5_._peg_._453